Vibrio vulnificus YJ016 (ModelSEED/ProjectNotebooks): Pyrimidine metabolism
Organism: Vibrio vulnificus YJ016
63 reactions and 39 genes.
The model file names no subsystems; reactions are grouped by the subsystem or pathway that their identifiers have in BiGG, VMH, KEGG or MetaCyc, so a group may be only a fragment of its pathway.

1. Cytosine aminohydrolase (rxn00717), EC 3.5.4.1
   H+ + H2O + Cytosine => NH3 + Uracil  (cytosol)
   Genes: peg_4582

2. UMP:pyrophosphate phosphoribosyltransferase (rxn00711), EC 2.4.2.9
   Uracil + PRPP => UMP + PPi  (cytosol)
   Genes: peg_2582

3. GTP:uridine 5'-phosphotransferase (rxn00713), EC 2.7.1.48
   GTP + Uridine <=> UMP + GDP  (cytosol)
   Genes: peg_5474

4. UTP:uridine 5'-phosphotransferase (rxn00712), EC 2.7.1.48
   UTP + Uridine <=> UDP + UMP  (cytosol)
   Genes: peg_5474

5. ITP:uridine 5'-phosphotransferase (rxn00715), EC 2.7.1.48
   ITP + Uridine <=> UMP + IDP  (cytosol)
   Genes: peg_5474

6. ITP:cytidine 5'-phosphotransferase (rxn00707), EC 2.7.1.48
   Cytidine + ITP <=> CMP + IDP  (cytosol)
   Genes: peg_5239

7. Uridine 5'-monophosphate phosphohydrolase (rxn00708), EC 3.1.3.5
   H2O + UMP => H+ + Phosphate + Uridine  (cytosol)
   Genes: peg_1004 or peg_4069

8. ATP:uridine 5'-phosphotransferase (rxn00709), EC 2.7.1.48
   ATP + Uridine <=> UMP + ADP  (cytosol)
   Genes: peg_5474

9. ATP:nucleoside-phosphate phosphotransferase (rxn00119), EC 2.7.4.14, 2.7.4.22, 2.7.4.4
   UMP + ATP <=> UDP + ADP  (cytosol)
   Genes: peg_5195

10. dCTP:uridine 5'-phosphotransferase (rxn01674), EC 2.7.1.48
   dCTP + Uridine <=> UMP + dCDP  (cytosol)
   Genes: peg_5474

11. dUTP:uridine 5'-phosphotransferase (rxn01679), EC 2.7.1.48
   dUTP + Uridine <=> UMP + dUDP  (cytosol)
   Genes: peg_5474

12. dTTP:uridine 5'-phosphotransferase (rxn01516), EC 2.7.1.48
   TTP + Uridine <=> UMP + dTDP  (cytosol)
   Genes: peg_5474

13. dATP:uridine 5'-phosphotransferase (rxn01129), EC 2.7.1.48
   dATP + Uridine <=> UMP + dADP  (cytosol)
   Genes: peg_5474

14. dGTP:uridine 5'-phosphotransferase (rxn01370), EC 2.7.1.48
   dGTP + Uridine <=> UMP + dGDP  (cytosol)
   Genes: peg_5474

15. dGTP:cytidine 5'-phosphotransferase (rxn01510), EC 2.7.1.48
   Cytidine + dGTP <=> CMP + dGDP  (cytosol)
   Genes: peg_5474

16. dATP:cytidine 5'-phosphotransferase (rxn01128), EC 2.7.1.48
   Cytidine + dATP <=> CMP + dADP  (cytosol)
   Genes: peg_5474

17. ATP:dTMP phosphotransferase (rxn01513), EC 2.7.4.12, 2.7.4.13, 2.7.4.9
   dTMP + ATP <=> dTDP + ADP  (cytosol)
   Genes: peg_1348

18. ATP:nucleoside-diphosphate phosphatransferase (rxn01512), EC 2.7.4.6
   dTDP + ATP <=> ADP + TTP  (cytosol)
   Genes: peg_831

19. dTTP:cytidine 5'-phosphotransferase (rxn01515), EC 2.7.1.48
   Cytidine + TTP <=> dTDP + CMP  (cytosol)
   Genes: peg_5474

20. ATP:nucleoside-diphosphate phosphatransferase (rxn01678), EC 2.7.4.6
   ATP + dUDP <=> dUTP + ADP  (cytosol)
   Genes: peg_831

21. dUTP:cytidine 5'-phosphotransferase (rxn01706), EC 2.7.1.48
   Cytidine + dUTP <=> CMP + dUDP  (cytosol)
   Genes: peg_5474

22. ATP:dTMP phosphotransferase (rxn01517), EC 2.7.4.4, 2.7.4.9
   dUMP + ATP <=> ADP + dUDP  (cytosol)
   Genes: peg_5195

23. dUTP nucleotidohydrolase (rxn01519), EC 3.6.1.19, 3.6.1.23
   H2O + dUTP => PPi + dUMP  (cytosol)
   Genes: peg_5061

24. 5,10-Methylenetetrahydrofolate:dUMP C-methyltransferase (rxn01520), EC 2.1.1.45
   5-10-Methylenetetrahydrofolate + dUMP => dTMP + Dihydrofolate  (cytosol)
   Genes: peg_747

25. ATP:thymidine 5'-phosphotransferase (rxn01143), EC 2.7.1.21
   ATP + Thymidine <=> dTMP + ADP  (cytosol)
   Genes: peg_1431

26. Thymidylate 5'-phosphohydrolase (rxn01145), EC 3.1.3.35, 3.1.3.5
   H2O + dTMP => H+ + Phosphate + Thymidine  (cytosol)
   Genes: peg_1004 or peg_4069

27. Thymidine:orthophosphate deoxyribosyltransferase (rxn01146), EC 2.4.2.2, 2.4.2.4
   H+ + Phosphate + Thymidine <=> deoxyribose-1-phosphate + Thymine  (cytosol)
   Genes: peg_5294

28. deoxyuridine:orthophosphate 2-deoxy-D-ribosyltransferase (rxn01799), EC 2.4.2.1, 2.4.2.23, 2.4.2.3
   H+ + Phosphate + Deoxyuridine <=> deoxyribose-1-phosphate + Uracil  (cytosol)
   Genes: peg_5346 or peg_5192

29. Uracil hydro-lyase (adding D-ribose 5-phosphate) (rxn00776), EC 3.2.-.-, 4.2.1.70
   ribose-5-phosphate + Uracil <=> H2O + Pseudouridine 5'-phosphate  (cytosol)
   Genes: peg_2991 or peg_781 or peg_1295 or peg_2493 or peg_2774 or peg_1336

30. Uridine:orthophosphate ribosyltransferase (rxn01366), EC 2.4.2.2, 2.4.2.3
   H+ + Phosphate + Uridine <=> Uracil + Ribose 1-phosphate  (cytosol)
   Genes: peg_2445

31. 5'-nucleotidase (dUMP) (rxn01521), EC 3.1.3.5
   H2O + dUMP => H+ + Phosphate + Deoxyuridine  (cytosol)
   Genes: peg_2880 or peg_1004 or peg_3794 or peg_4069

32. ATP:deoxyuridine 5'-phosphotransferase (rxn01518), EC 2.7.1.21
   ATP + Deoxyuridine <=> dUMP + ADP  (cytosol)
   Genes: peg_1431

33. ATP:nucleoside-diphosphate phosphatransferase (rxn01673), EC 2.7.4.6
   dCDP + ATP <=> ADP + dCTP  (cytosol)
   Genes: peg_831

34. dCTP:cytidine 5'-phosphotransferase (rxn01705), EC 2.7.1.48
   Cytidine + dCTP <=> dCDP + CMP  (cytosol)
   Genes: peg_5474

35. ATP:CMP phosphotransferase (rxn01219), EC 2.7.4.14, 2.7.4.25
   dCMP + ATP <=> dCDP + ADP  (cytosol)
   Genes: peg_5239

36. 5-Methylcytosine aminohydrolase (rxn01025), EC 3.5.4.1
   H+ + H2O + 5-Methylcytosine => NH3 + Thymine  (cytosol)
   Genes: peg_4582

37. ATP:nucleoside-diphosphate phosphatransferase (rxn00117), EC 2.7.4.6
   UDP + ATP <=> ADP + UTP  (cytosol)
   Genes: peg_831

38. UTP:cytidine 5'-phosphotransferase (rxn00368), EC 2.7.1.48
   Cytidine + UTP <=> UDP + CMP  (cytosol)
   Genes: peg_5474

39. Ribonucleotide reductase: UTP (rxn05236), EC 1.17.4.2
   UTP + trdrd => H2O + trdox + dUTP  (cytosol)
   Genes: peg_4222

40. TRDR (rxn05289), EC 1.6.4.5, 1.8.1.9
   H+ + trdox + NADPH <=> NADP + trdrd  (cytosol)
   Genes: peg_5273

41. 2'-Deoxyuridine 5'-diphosphate:oxidized-thioredoxin (rxn06075), EC 1.17.4.1
   UDP + trdrd => H2O + trdox + dUDP  (cytosol)
   Genes: peg_5500 or peg_1311

42. 2'-Deoxycytidine diphosphate:oxidized-thioredoxin 2'-oxidoreductase (rxn06076), EC 1.17.4.1
   trdrd + CDP => H2O + dCDP + trdox  (cytosol)
   Genes: peg_5500 or peg_1311

43. Ribonucleotide reductase: CTP (rxn05235), EC 1.17.4.2
   CTP + trdrd => H2O + trdox + dCTP  (cytosol)
   Genes: peg_4222

44. UTP:ammonia ligase(ADP-forming) (rxn00410), EC 6.3.4.2
   NH3 + UTP + ATP <=> 2 H+ + CTP + Phosphate + ADP  (cytosol)
   Genes: peg_5610

45. ATP:nucleoside-diphosphate phosphatransferase (rxn00409), EC 2.7.4.6
   ATP + CDP <=> CTP + ADP  (cytosol)
   Genes: peg_831

46. UTP:ammonia ligase(ADP-forming) (rxn00412), EC 6.3.4.2
   H2O + UTP + ATP + L-Glutamine => 2 H+ + CTP + Phosphate + ADP + L-Glutamate  (cytosol)
   Genes: peg_5610

47. Uridine triphosphate pyrophosphohydrolase (rxn00463), EC 3.6.1.19, 3.6.1.8
   H2O + UTP => UMP + PPi  (cytosol)
   Genes: peg_5061

48. 2',3'-Cyclic UMP 3'-nucleotidohydrolase (rxn02522), EC 3.1.4.16
   H2O + 2',3'-Cyclic UMP => 3'-UMP  (cytosol)
   Genes: peg_5384

49. 2',3'-Cyclic CMP 3'-nucleotidohydrolase (rxn02762), EC 3.1.4.16
   2',3'-Cyclic CMP + H2O => 3'-CMP  (cytosol)
   Genes: peg_5384

50. (S)-Dihydroorotate amidohydrolase (rxn01465), EC 3.5.2.3
   H2O + S-Dihydroorotate <=> H+ + N-Carbamoyl-L-aspartate  (cytosol)
   Genes: peg_3734

51. ATP:CMP phosphotransferase (rxn00364), EC 2.7.4.14, 2.7.4.25
   CMP + ATP <=> ADP + CDP  (cytosol)
   Genes: peg_5239

52. Cytidine-5'-monophosphate phosphohydrolase (rxn00363), EC 3.1.3.5, 3.1.3.91
   H2O + CMP => Cytidine + H+ + Phosphate  (cytosol)
   Genes: peg_1004 or peg_4069

53. ATP:cytidine 5'-phosphotransferase (rxn00365), EC 2.7.1.-, 2.7.1.213, 2.7.1.48
   Cytidine + ATP <=> CMP + ADP  (cytosol)
   Genes: peg_5474

54. GTP:cytidine 5'-phosphotransferase (rxn00369), EC 2.7.1.-, 2.7.1.48
   Cytidine + GTP <=> CMP + GDP  (cytosol)
   Genes: peg_5474

55. Cytidine aminohydrolase (rxn01368), EC 3.5.4.5
   Cytidine + H+ + H2O => NH3 + Uridine  (cytosol)
   Genes: peg_5595

56. 2'-Deoxycytidine 5'-monophosphate phosphohydrolase (rxn01218), EC 3.1.3.-, 3.1.3.5
   dCMP + H2O => H+ + Phosphate + Deoxycytidine  (cytosol)
   Genes: peg_1004 or peg_4069

57. Deoxycytidine aminohydrolase (rxn01800), EC 3.5.4.14, 3.5.4.5
   H+ + H2O + Deoxycytidine => NH3 + Deoxyuridine  (cytosol)
   Genes: peg_5595

58. UDPglucose pyrophosphohydrolase (rxn00212), EC 3.6.1.45, 3.6.1.8, 3.6.1.9
   H2O + UDP-glucose => Glucose-1-phosphate + UMP  (cytosol)
   Genes: peg_1004

59. Carbon-dioxide:L-glutamine amido-ligase (ADP-forming, (rxn00414), EC 6.3.5.5
   H2O + 2 ATP + H2CO3 + L-Glutamine => H+ + Phosphate + 2 ADP + L-Glutamate + Carbamoylphosphate  (cytosol)
   Genes: peg_693 and peg_692

60. Carbamoyl-phosphate:L-aspartate carbamoyltransferase (rxn01018), EC 2.1.3.2
   L-Aspartate + Carbamoylphosphate => 2 H+ + Phosphate + N-Carbamoyl-L-aspartate  (cytosol)
   Genes: peg_2988 and peg_2987

61. (S)-Dihydroorotate:oxygen oxidoreductase (rxn01360), EC 1.3.3.1, 1.3.98.1
   O2 + S-Dihydroorotate => H2O2 + Orotate  (cytosol)
   Genes: peg_1722

62. Orotidine-5'-phosphate:pyrophosphate phosphoribosyltransferase (rxn01362), EC 2.4.2.10
   Orotate + PRPP => PPi + Orotidylic acid  (cytosol)
   Genes: peg_348

63. Orotidine-5'-phosphate carboxy-lyase (rxn00710), EC 4.1.1.23
   H+ + Orotidylic acid => CO2 + UMP  (cytosol)
   Genes: peg_1372